D-Amino acid metabolism - Burkholderia cepacia ATCC 25416
KEGG pathway bcep00470
Organism: Burkholderia cepacia ATCC 25416 (Prokaryotes > Bacteria > Betaproteobacteria > Burkholderia)
Projected from a reference pathway through KEGG orthologs, so not all of it need apply to this organism.
Class: Metabolism > Metabolism of other amino acids

[Reactions]
L-Alanine <=> D-Alanine (R00401, EC 5.1.1.1). Catalysed by alanine racemase: APZ15_15160, APZ15_18710.

[Other genes on the map]
APZ15_02340: cytochrome

[Modules complete in this genome]
Hydroxyproline degradation, trans-4-hydroxy-L-proline => 2-oxoglutarate (M00948)
